1165092.0 (lanl/friendlyNets): Reactions with no subsystem (part 1 of 2)
Organism: Lachnospiraceae bacterium JC7
251 reactions and 190 genes.

1. isohexadecanoyl-lipoteichoic acid synthesis (n=24), linked, unsubstituted, EC 2.7.8.12
   24 CDPglycerol + Diglucosyl-1,2 diisohexadecanoylglycerol ⇌ Isohexadecanoyllipoteichoic acid (n=24), linked, unsubstituted + 24 CMP + 24 H+  (cytosol)
   Genes: ETP71249.1

2. DNA replication
   → DNA replication  (cytosol)
   Genes: (ETP73873.1 and ETP71408.1 and ETP71446.1 and (ETP71103.1 or ETP71139.1) and ETP71694.1 and ETP71405.1 and ETP73510.1 and ETP71229.1 and ETP73952.1 and ETP72628.1 and (ETP73007.1 or ETP71404.1) and ETP71695.1 and ETP71407.1 and (ETP72837.1 or ETP73845.1) and ETP71439.1 and ETP71254.1) or ETP73335.1 or ETP73851.1

3. biomass
   0.00719528 Siroheme + 0.0251172 Phosphatidylglycerol dioctadecanoyl + 0.00309563 Stearoyllipoteichoic acid (n=24), linked, glucose substituted + 0.00719528 Heme + 0.0251172 Stearoylcardiolipin (B. subtilis) + 0.00309563 Stearoyllipoteichoic acid (n=24), linked, N-acetyl-D-glucosamine + 0.00309563 tcam + 0.00719528 FMN + 0.00309563 Stearoyllipoteichoic acid (n=24), linked, D-alanine substituted + 0.00719528 Cl- + 0.0116907 dGTP + 0.00719528 S-Adenosyl-L-methionine + 0.409331 Glycine + 0.176189 L-Phenylalanine + RNA transcription + Protein biosynthesis + 0.161028 L-Proline + 0.00719528 Calomide + 0.00719528 Mn2+ + 0.00719528 Tetrahydrofolate + 0.00719528 FAD + 0.0544956 L-Tryptophan + 0.0151845 TTP + 0.0424026 GTP + 0.00309563 glycerol teichoic acid (n=45), linked, unsubstituted + 0.11104 L-Tyrosine + 0.186842 L-Threonine + 0.00309563 Stearoyllipoteichoic acid (n=24), linked, unsubstituted + 0.267561 L-Alanine + 0.00719528 Sulfate + 0.0261242 CTP + 0.261005 L-Glutamine + 0.0251172 phosphatidylethanolamine dioctadecanoyl + 41.2914 ATP + 0.00719528 NADP + 0.056954 L-Cysteine + 0.00719528 Fe2+ + 0.00719528 BIOT + 0.193398 L-Arginine + 0.00719528 Putrescine + 0.34746 L-Leucine + 0.00719528 UDP-N-acetylglucosamine + 0.00719528 CoA + 0.00719528 ACP + 0.00719528 Spermidine + 0.148326 L-Aspartate + 0.00719528 TPP + 0.00309563 glycerol teichoic acid (n=45), linked, D-ala substituted + 0.00719528 Mg + 0.00309563 Bactoprenyl diphosphate + 0.00719528 NAD + DNA replication + 0.261005 L-Glutamate + 0.00309563 Peptidoglycan polymer (n subunits) + 0.0151845 dATP + 0.00719528 Ca2+ + 0.00719528 K+ + 0.216753 L-Serine + 0.00719528 GSH + 0.00719528 Zn2+ + 0.00719528 Menaquinone 8 + 0.307716 L-Valine + 0.148326 L-Asparagine + 41.257 H+ + 0.0819482 L-Histidine + 0.113498 L-Methionine + 0.0116907 dCTP + 0.00719528 Riboflavin + 0.270429 L-Isoleucine + 0.0282247 UTP + 0.00719528 5-Methyltetrahydrofolate + 0.00719528 fe3 + 0.323695 L-Lysine + 0.00719528 10-Formyltetrahydrofolate + 0.00309563 glycerol teichoic acid (n=45), linked, glucose substituted + 0.00719528 Ubiquinone-8 + 0.00719528 Co2+ + 0.00719528 Cu2+ + 0.00719528 Pyridoxal phosphate + 0.00719528 2-Demethylmenaquinone 8 → 0.00719528 Cobinamide + 0.00719528 Dimethylbenzimidazole + Biomass + 41.2498 Phosphate + 0.00719528 apo-ACP + 41.257 ADP + 0.0123825 Peptidoglycan polymer (n-1 subunits) + 45.354 H2O + 0.184897 PPi  (cytosol)

4. Teichoic acid (glucose substituted) export, EC 3.6.3.40
   Prenol-45n teichoic acid-glucose substituted + Peptidoglycan polymer (n-1 subunits) ⇌ glycerol teichoic acid (n=45), linked, glucose substituted + H+ + Undecaprenylphosphate  (cytosol)
   Genes: ETP72213.1 and ETP72742.1

5. Teichoic acid (unsubstituted) export, EC 3.6.3.40
   Prenol-45n teichoic acid + Peptidoglycan polymer (n-1 subunits) ⇌ glycerol teichoic acid (n=45), linked, unsubstituted + H+ + Undecaprenylphosphate  (cytosol)
   Genes: ETP72213.1 and ETP72742.1

6. Teichoic acid (D-alanine substituted) export, EC 3.6.3.40
   Prenol-45n teichoic acid-alanine substituted + Peptidoglycan polymer (n-1 subunits) ⇌ glycerol teichoic acid (n=45), linked, D-ala substituted + H+ + Undecaprenylphosphate  (cytosol)
   Genes: ETP72213.1 and ETP72742.1

7. Peptidoglycan subunit synthesis
   Undecaprenyl-diphospho-N-acetylmuramoyl--N-acetylglucosamine-L-ala-D-glu-meso-2-6-diaminopimeloyl-D-ala-D-ala + Peptidoglycan polymer (n-1 subunits) ⇌ Bactoprenyl diphosphate + Peptidoglycan polymer (n subunits)  (cytosol)
   Genes: ETP73375.1

8. aminopeptidase, EC 3.4.13.18
   gly-asp-L + H2O ⇌ Glycine + L-Aspartate  (cytosol)
   Genes: ETP70845.1 or ETP70892.1

9. Gly-Phe aminopeptidase, EC 3.4.11.2
   Gly-Phe + H2O ⇌ L-Phenylalanine + Glycine  (cytosol)
   Genes: ETP70845.1 or ETP70892.1

10. aminopeptidase, EC 3.4.13.18
   L-alanylglycine + H2O ⇌ L-Alanine + Glycine  (cytosol)
   Genes: ETP70845.1 or ETP70892.1

11. Gly-Try aminopeptidase, EC 3.4.11.2
   Gly-Tyr + H2O ⇌ L-Tyrosine + Glycine  (cytosol)
   Genes: ETP70845.1 or ETP70892.1

12. aminopeptidase, EC 3.4.13.18
   Gly-Gln + H2O ⇌ Glycine + L-Glutamine  (cytosol)
   Genes: ETP70845.1 or ETP70892.1

13. Gly-Cys aminopeptidase, EC 3.4.11.2
   Gly-Cys + H2O ⇌ Glycine + L-Cysteine  (cytosol)
   Genes: ETP70845.1 or ETP70892.1

14. methionyl aminopeptidase
   gly-glu-L + H2O ⇌ L-Glutamate + Glycine  (cytosol)
   Genes: ETP70845.1 or ETP70892.1

15. 10-Formyltetrahydrofolate:L-glutamate ligase (ADP-forming), EC 6.3.2.12, 6.3.2.17
   10-Formyltetrahydrofolate + ATP + L-Glutamate → 10-Formyl-THF-L-glutamate + ADP + Phosphate + H+  (cytosol)
   Genes: ETP73664.1 and ETP73664.1

16. methionyl aminopeptidase
   ala-L-glu-L + H2O ⇌ L-Glutamate + L-Alanine  (cytosol)
   Genes: ETP70845.1 or ETP70892.1

17. methionyl aminopeptidase
   ala-L-Thr-L + H2O ⇌ L-Threonine + L-Alanine  (cytosol)
   Genes: ETP70845.1 or ETP70892.1

18. aminopeptidase, EC 3.4.13.18
   Ala-Gln + H2O ⇌ L-Alanine + L-Glutamine  (cytosol)
   Genes: ETP70845.1 or ETP70892.1

19. aminopeptidase, EC 3.4.13.18
   ala-L-asp-L + H2O ⇌ L-Alanine + L-Aspartate  (cytosol)
   Genes: ETP70845.1 or ETP70892.1

20. aminopeptidase, EC 3.4.13.18
   Ala-His + H2O ⇌ L-Alanine + L-Histidine  (cytosol)
   Genes: ETP70845.1 or ETP70892.1

21. methionyl aminopeptidase
   met-L-ala-L + H2O + H+ ⇌ L-Alanine + L-Methionine  (cytosol)
   Genes: ETP70845.1 or ETP70892.1

22. L-methionine:thioredoxin-disulfide S-oxidoreductase [L-methionine (R)-S-oxide-forming], EC 1.8.4.14
   H2O + L-Methionine + trdox ⇌ L-Methionine (R)-S-oxide + trdrd  (cytosol)
   Genes: ETP73738.1

23. O3-acetyl-L-serine:thiosulfate 2-amino-2-carboxyethyltransferase (reducing, L-cysteine-forming), EC 2.5.1.47, 2.5.1.49
   H2S2O3 + O-Acetyl-L-serine + trdrd → Acetate + Sulfite + H+ + L-Cysteine + trdox  (cytosol)
   Genes: ETP73119.1

24. citrate oxaloacetate-lyase (forming acetate from the pro-S carboxymethyl group of citrate), EC 4.1.3.6
   Citrate ⇌ Acetate + Oxaloacetate  (cytosol)
   Genes: ETP71669.1 or ETP71668.1 or ETP71458.1 or ETP71670.1

25. O-Succinyl-L-homoserine succinate-lyase (adding cysteine), EC 2.5.1.48
   Cystathionine + Succinate + H+ ⇌ L-Cysteine + O-Succinyl-L-homoserine  (cytosol)
   Genes: ETP73117.1

26. hydrogen peroxide reductase (thioredoxin), EC 1.11.1.-
   H2O2 + trdrd → 2 H2O + trdox  (cytosol)
   Genes: ETP72818.1

27. aminopeptidase, EC 3.4.13.18
   Gly-Met + H2O ⇌ Glycine + L-Methionine  (cytosol)
   Genes: ETP70845.1 or ETP70892.1

28. Gly-Leu aminopeptidase, EC 3.4.11.2
   Gly-Leu + H2O ⇌ Glycine + L-Leucine  (cytosol)
   Genes: ETP70845.1 or ETP70892.1

29. methionyl aminopeptidase
   gly-asn-L + H2O ⇌ Glycine + L-Asparagine  (cytosol)
   Genes: ETP70845.1 or ETP70892.1

30. Lysophospholipase L1 (2-acylglycerophosphoethanolamine, n-C16:1) (periplasm), EC 3.1.1.5
   1-Acyl-sn-glycero-3-phosphoethanolamine hexadec-9-enoyl + H2O ⇌ Glycerophosphoethanolamine + hexadecenoate + H+  (cytosol)
   Genes: ETP70884.1 or ETP71749.1 or ETP70853.1

31. Lysophospholipase L2 (2-acylglycerophosphoethanolamine, n-C12:0), EC 3.1.1.5
   2-Acyl-sn-glycero-3-phosphoethanolamine dodecanoyl + H2O ⇌ H+ + Glycerophosphoethanolamine + ddca  (cytosol)
   Genes: ETP70884.1 or ETP71749.1 or ETP70853.1

32. Lysophospholipase L1 (2-acylglycerophosphoethanolamine, n-C18:1) (periplasm), EC 3.1.1.5
   L-2-Lysophosphatidylethanolamine + H2O ⇌ H+ + Glycerophosphoethanolamine + octadecenoate  (cytosol)
   Genes: ETP70884.1 or ETP71749.1 or ETP70853.1

33. Lysophospholipase L2 (2-acylglycerophosphoethanolamine, n-C16:0), EC 3.1.1.5
   2-Acyl-sn-glycero-3-phosphoethanolamine (n-C16:0) + H2O ⇌ Palmitate + H+ + Glycerophosphoethanolamine  (cytosol)
   Genes: ETP70884.1 or ETP71749.1 or ETP70853.1

34. Lysophospholipase L1 (2-acylglycerophosphotidate, n-C16:0) (periplasm), EC 3.1.1.5
   1-hexadecanoyl-sn-glycerol 3-phosphate + H2O ⇌ 2 H+ + Glycerol-3-phosphate + Palmitate  (cytosol)
   Genes: ETP70884.1 or ETP71749.1 or ETP70853.1

35. isopentadecanoyl-CDPdiacylglycerol:sn-glycerol-3-phosphate 3-phosphatidyltransferase, EC 2.7.8.5
   Glycerol-3-phosphate + CDP-1,2-diisopentadecanoylglycerol ⇌ Diisopentadecanoylphosphatidylglycerophosphate + CMP  (cytosol)
   Genes: ETP73357.1

36. Lysophospholipase L2 (2-acylglycerophosphotidate, n-C12:0), EC 3.1.1.5
   2-dodecanoyl-sn-glycerol 3-phosphate + H2O ⇌ ddca + 2 H+ + Glycerol-3-phosphate  (cytosol)
   Genes: ETP70884.1 or ETP71749.1 or ETP70853.1

37. Lysophospholipase L1 (2-acylglycerophosphotidate, n-C12:0) (periplasm), EC 3.1.1.5
   1-dodecanoyl-sn-glycerol 3-phosphate + H2O ⇌ H+ + Glycerol-3-phosphate + ddca  (cytosol)
   Genes: ETP70884.1 or ETP71749.1 or ETP70853.1

38. Lysophospholipase L2 (2-acylglycerophosphotidate, n-C18:1), EC 3.1.1.5
   2-octadec-11-enoyl-sn-glycerol 3-phosphate + H2O ⇌ octadecenoate + 2 H+ + Glycerol-3-phosphate  (cytosol)
   Genes: ETP70884.1 or ETP71749.1 or ETP70853.1

39. Lysophospholipase L1 (2-acylglycerophosphotidate, n-C18:1) (periplasm), EC 3.1.1.5
   1-octadec-11-enoyl-sn-glycerol 3-phosphate + H2O ⇌ 2 H+ + Glycerol-3-phosphate + octadecenoate  (cytosol)
   Genes: ETP70884.1 or ETP71749.1 or ETP70853.1

40. anteisopentadecanoyl-CDPdiacylglycerol:sn-glycerol-3-phosphate 3-phosphatidyltransferase, EC 2.7.8.5
   Glycerol-3-phosphate + CDP-1,2-dianteisopentadecanoylglycerol ⇌ Dianteisopentadecanoylphosphatidylglycerophosphate + CMP  (cytosol)
   Genes: ETP73357.1

41. Phosphatidylglycerol synthase (n-C16:0), EC 2.7.8.5
   CDP-1,2-dihexadecanoylglycerol + Glycerol-3-phosphate ⇌ Phosphatidylglycerophosphate dihexadecanoyl + CMP  (cytosol)
   Genes: ETP73357.1

42. Phosphatidylglycerol synthase (n-C18:1), EC 2.7.8.5
   CDP-1,2-dioctadec-11-enoylglycerol + Glycerol-3-phosphate ⇌ Phosphatidylglycerophosphate dioctadec-11-enoyl + CMP  (cytosol)
   Genes: ETP73357.1

43. Lysophospholipase L2 (2-acylglycerophosphotidate, n-C18:0), EC 3.1.1.5
   2-octadecanoyl-sn-glycerol 3-phosphate + H2O ⇌ ocdca + 2 H+ + Glycerol-3-phosphate  (cytosol)
   Genes: ETP70884.1 or ETP71749.1 or ETP70853.1

44. Lysophospholipase L1 (2-acylglycerophosphotidate, n-C18:0) (periplasm), EC 3.1.1.5
   1-octadecanoyl-sn-glycerol 3-phosphate + H2O ⇌ H+ + Glycerol-3-phosphate + ocdca  (cytosol)
   Genes: ETP70884.1 or ETP71749.1 or ETP70853.1

45. isohexadecanoyl-CDPdiacylglycerol:sn-glycerol-3-phosphate 3-phosphatidyltransferase, EC 2.7.8.5
   Glycerol-3-phosphate + CDP-1,2-diisohexadecanoylglycerol ⇌ Diisohexadecanoylphosphatidylglycerophosphate + CMP  (cytosol)
   Genes: ETP73357.1

46. Lysophospholipase L2 (2-acylglycerophosphotidate, n-C16:1), EC 3.1.1.5
   2-hexadec-9-enoyl-sn-glycerol 3-phosphate + H2O ⇌ 2 H+ + Glycerol-3-phosphate + hexadecenoate  (cytosol)
   Genes: ETP70884.1 or ETP71749.1 or ETP70853.1

47. glycerol-3-phosphate acyltransferase (C12:0), EC 2.3.1.15
   Glycerol-3-phosphate + Dodecanoyl-ACP → ACP + 1-dodecanoyl-sn-glycerol 3-phosphate  (cytosol)
   Genes: ETP73847.1 or ETP72042.1

48. acyl-[acyl-carrier-protein] synthetase  (n-C16:1), EC 6.2.1.20
   ATP + ACP + hexadecenoate → Hexadecenoyl-ACP + PPi + AMP + 2 H+  (cytosol)
   Genes: ETP73847.1 or ETP72042.1

49. laurate-[acyl-carrier-protein] ligase, EC 6.2.1.20
   ATP + ddca + ACP → PPi + AMP + H+ + Dodecanoyl-ACP  (cytosol)
   Genes: ETP73847.1 or ETP72042.1

50. acyl-[acyl-carrier-protein] synthetase  (n-C14:1), EC 6.2.1.20
   ATP + ACP + tetradecenoate → PPi + AMP + 2 H+ + Tetradecenoyl-ACP  (cytosol)
   Genes: ETP73847.1 or ETP72042.1

51. glycerol-3-phosphate acyltransferase (C14:1), EC 2.3.1.15
   Tetradecenoyl-ACP + 2 H+ + Glycerol-3-phosphate → ACP + 1-tetradec-7-enoyl-sn-glycerol 3-phosphate  (cytosol)
   Genes: ETP73847.1 or ETP72042.1

52. Lysophospholipase L1 (2-acylglycerophosphotidate, n-C14:1) (periplasm), EC 3.1.1.5
   1-tetradec-7-enoyl-sn-glycerol 3-phosphate + H2O → tetradecenoate + 2 H+ + Glycerol-3-phosphate  (cytosol)
   Genes: ETP70884.1 or ETP71749.1 or ETP70853.1

53. Phosphatidylglycerol synthase (n-C18:0), EC 2.7.8.5
   Glycerol-3-phosphate + CDP-1,2-dioctadecanoylglycerol ⇌ Phosphatidylglycerophosphate dioctadecanoyl + CMP  (cytosol)
   Genes: ETP73357.1

54. phosphatidylglycerol phosphate phosphatase (n-C18:0), EC 3.1.3.27
   H2O + Phosphatidylglycerophosphate dioctadecanoyl → Phosphate + H+ + Phosphatidylglycerol dioctadecanoyl  (cytosol)

55. stearoyl-cardiolipin synthase
   2 Phosphatidylglycerol dioctadecanoyl → Glycerol + Stearoylcardiolipin (B. subtilis)  (cytosol)

56. Lysophospholipase L2 (2-acylglycerophosphotidate, n-C16:0), EC 3.1.1.5
   2-hexadecanoyl-sn-glycerol 3-phosphate + H2O ⇌ 2 H+ + Glycerol-3-phosphate + Palmitate  (cytosol)
   Genes: ETP70884.1 or ETP71749.1 or ETP70853.1

57. Phosphatidylglycerol synthase (n-C14:1), EC 2.7.8.5
   Glycerol-3-phosphate + CDP-1,2-ditetradec-7-enoylglycerol ⇌ Phosphatidylglycerophosphate ditetradec-7-enoyl + CMP  (cytosol)
   Genes: ETP73357.1

58. Lysophospholipase L2 (2-acylglycerophosphotidate, n-C14:0), EC 3.1.1.5
   2-tetradecanoyl-sn-glycerol 3-phosphate + H2O ⇌ 2 H+ + Glycerol-3-phosphate + Myristic acid  (cytosol)
   Genes: ETP70884.1 or ETP71749.1 or ETP70853.1

59. Glycerophosphodiester phosphodiesterase (Glycerophosphoserine), EC 3.1.4.46
   Glycerophosphoserine + H2O ⇌ L-Serine + H+ + Glycerol-3-phosphate  (cytosol)
   Genes: ETP72854.1

60. isohexadecanoyl-CDPdiacylglycerol-serine O-phosphatidyltransferase, EC 2.7.8.8
   CDP-1,2-diisohexadecanoylglycerol + L-Serine → Diisohexadecanoylphosphatidylserine + CMP + 2 H+  (cytosol)
   Genes: ETP73264.1

61. isohexadecanoyl-phosphatidylserine decarboxylase, EC 4.1.1.65
   2 H+ + Diisohexadecanoylphosphatidylserine → Diisohexadecanoylphosphatidylethanolamine + CO2  (cytosol)
   Genes: ETP73265.1

62. isotetradecanoyl-CDPdiacylglycerol-serine O-phosphatidyltransferase, EC 2.7.8.8
   CDP-1,2-diisotetradecanoylglycerol + L-Serine → Diisotetradecanoylphosphatidylserine + CMP + 2 H+  (cytosol)
   Genes: ETP73264.1

63. isotetradecanoyl-phosphatidylserine decarboxylase, EC 4.1.1.65
   2 H+ + Diisotetradecanoylphosphatidylserine → Diisotetradecanoylphosphatidylethanolamine + CO2  (cytosol)
   Genes: ETP73265.1

64. Phosphatidylserine syntase (n-C14:0), EC 2.7.8.8
   CDP-1,2-ditetradecanoylglycerol + L-Serine → phosphatidylserine ditetradecanoyl + CMP + 2 H+  (cytosol)
   Genes: ETP73264.1

65. Phosphatidylserine decarboxylase (n-C14:0), EC 4.1.1.65
   2 H+ + phosphatidylserine ditetradecanoyl → phosphatidylethanolamine ditetradecanoyl + CO2  (cytosol)
   Genes: ETP73265.1

66. Phosphatidylserine syntase (n-C16:1), EC 2.7.8.8
   CDP-1,2-dihexadec-9-enoylglycerol + L-Serine → phosphatidylserine dihexadec-9-enoyl + CMP + 2 H+  (cytosol)
   Genes: ETP73264.1

67. Phosphatidylserine decarboxylase (n-C16:1), EC 4.1.1.65
   2 H+ + phosphatidylserine dihexadec-9-enoyl → phosphatidylethanolamine dihexadec-9enoyl + CO2  (cytosol)
   Genes: ETP73265.1

68. anteisopentadecanoyl-CDPdiacylglycerol-serine O-phosphatidyltransferase, EC 2.7.8.8
   CDP-1,2-dianteisopentadecanoylglycerol + L-Serine → Dianteisopentadecanoylphosphatidylserine + CMP + 2 H+  (cytosol)
   Genes: ETP73264.1

69. anteisopentadecanoyl-phosphatidylserine decarboxylase, EC 4.1.1.65
   2 H+ + Dianteisopentadecanoylphosphatidylserine → Dianteisopentadecanoylphosphatidylethanolamine + CO2  (cytosol)
   Genes: ETP73265.1

70. anteisoheptadecanoyl-CDPdiacylglycerol-serine O-phosphatidyltransferase, EC 2.7.8.8
   CDP-1,2-dianteisoheptadecanoylglycerol + L-Serine → Dianteisoheptadecanoylphosphatidylserine + CMP + 2 H+  (cytosol)
   Genes: ETP73264.1

71. anteisoheptadecanoyl-phosphatidylserine decarboxylase, EC 4.1.1.65
   2 H+ + Dianteisoheptadecanoylphosphatidylserine → Dianteisoheptadecanoylphosphatidylethanolamine + CO2  (cytosol)
   Genes: ETP73265.1

72. Phosphatidylserine syntase (n-C18:0), EC 2.7.8.8
   L-Serine + CDP-1,2-dioctadecanoylglycerol → CMP + 2 H+ + phosphatidylserine dioctadecanoyl  (cytosol)
   Genes: ETP73264.1

73. Phosphatidylserine decarboxylase (n-C18:0), EC 4.1.1.65
   phosphatidylserine dioctadecanoyl + 2 H+ → phosphatidylethanolamine dioctadecanoyl + CO2  (cytosol)
   Genes: ETP73265.1

74. Phosphatidylserine syntase (n-C12:0), EC 2.7.8.8
   L-Serine + CDP-1,2-didodecanoylglycerol → CMP + 2 H+ + phosphatidylserine didodecanoyl  (cytosol)
   Genes: ETP73264.1

75. Phosphatidylserine decarboxylase (n-C12:0), EC 4.1.1.65
   phosphatidylserine didodecanoyl + 2 H+ → phosphatidylethanolamine didodecanoyl + CO2  (cytosol)
   Genes: ETP73265.1

76. isopentadecanoyl-CDPdiacylglycerol-serine O-phosphatidyltransferase, EC 2.7.8.8
   L-Serine + CDP-1,2-diisopentadecanoylglycerol → CMP + 2 H+ + Diisopentadecanoylphosphatidylserine  (cytosol)
   Genes: ETP73264.1

77. isopentadecanoyl-phosphatidylserine decarboxylase, EC 4.1.1.65
   Diisopentadecanoylphosphatidylserine + 2 H+ → Diisopentadecanoylphosphatidylethanolamine + CO2  (cytosol)
   Genes: ETP73265.1

78. isoheptadecanoyl-CDPdiacylglycerol-serine O-phosphatidyltransferase, EC 2.7.8.8
   CDP-1,2-diisoheptadecanoylglycerol + L-Serine → Diisoheptadecanoylphosphatidylserine + CMP + 2 H+  (cytosol)
   Genes: ETP73264.1

79. isoheptadecanoyl-phosphatidylserine decarboxylase, EC 4.1.1.65
   2 H+ + Diisoheptadecanoylphosphatidylserine → Diisoheptadecanoylphosphatidylethanolamine + CO2  (cytosol)
   Genes: ETP73265.1

80. Phosphatidylserine syntase (n-C18:1), EC 2.7.8.8
   L-Serine + CDP-1,2-dioctadec-11-enoylglycerol → phosphatidylserine dioctadec-11-enoyl + CMP + 2 H+  (cytosol)
   Genes: ETP73264.1

81. Phosphatidylserine decarboxylase (n-C18:1), EC 4.1.1.65
   2 H+ + phosphatidylserine dioctadec-11-enoyl → phosphatidylethanolamine dioctadec-11-enoyl + CO2  (cytosol)
   Genes: ETP73265.1

82. Phosphatidylserine syntase (n-C14:1), EC 2.7.8.8
   L-Serine + CDP-1,2-ditetradec-7-enoylglycerol → CMP + 2 H+ + phosphatidylserine ditetradec-7-enoyl  (cytosol)
   Genes: ETP73264.1

83. Phosphatidylserine decarboxylase (n-C14:1), EC 4.1.1.65
   phosphatidylserine ditetradec-7-enoyl + 2 H+ → phosphatidylethanolamine ditetradec-7-enoyl + CO2  (cytosol)
   Genes: ETP73265.1

84. Phosphatidylserine syntase (n-C16:0), EC 2.7.8.8
   L-Serine + CDP-1,2-dihexadecanoylglycerol → CMP + 2 H+ + phosphatidylserine dihexadecanoyl  (cytosol)
   Genes: ETP73264.1

85. Phosphatidylserine decarboxylase (n-C16:0), EC 4.1.1.65
   phosphatidylserine dihexadecanoyl + 2 H+ → phosphatidylethanolamine dihexadecanoyl + CO2  (cytosol)
   Genes: ETP73265.1

86. anteisoheptadecanoyl-CDPdiacylglycerol:sn-glycerol-3-phosphate 3-phosphatidyltransferase, EC 2.7.8.5
   Glycerol-3-phosphate + CDP-1,2-dianteisoheptadecanoylglycerol ⇌ Dianteisoheptadecanoylphosphatidylglycerophosphate + CMP  (cytosol)
   Genes: ETP73357.1

87. Phosphatidylglycerol synthase (n-C14:0), EC 2.7.8.5
   Glycerol-3-phosphate + CDP-1,2-ditetradecanoylglycerol ⇌ Phosphatidylglycerophosphate ditetradecanoyl + CMP  (cytosol)
   Genes: ETP73357.1

88. isoheptadecanoyl-CDPdiacylglycerol:sn-glycerol-3-phosphate 3-phosphatidyltransferase, EC 2.7.8.5
   Glycerol-3-phosphate + CDP-1,2-diisoheptadecanoylglycerol ⇌ Diisoheptadecanoylphosphatidylglycerophosphate + CMP  (cytosol)
   Genes: ETP73357.1

89. glycerol-3-phosphate acyltransferase (C16:0), EC 2.3.1.15
   Palmitoyl-ACP + 2 H+ + Glycerol-3-phosphate → ACP + 1-hexadecanoyl-sn-glycerol 3-phosphate  (cytosol)
   Genes: ETP73847.1 or ETP72042.1

90. Lysophospholipase L1 (2-acylglycerophosphotidate, n-C16:1) (periplasm), EC 3.1.1.5
   1-hexadec-9-enoyl-sn-glycerol 3-phosphate + H2O ⇌ 2 H+ + Glycerol-3-phosphate + hexadecenoate  (cytosol)
   Genes: ETP70884.1 or ETP71749.1 or ETP70853.1

91. isotetradecanoyl-CDPdiacylglycerol:sn-glycerol-3-phosphate 3-phosphatidyltransferase, EC 2.7.8.5
   Glycerol-3-phosphate + CDP-1,2-diisotetradecanoylglycerol ⇌ Diisotetradecanoylphosphatidylglycerophosphate + CMP  (cytosol)
   Genes: ETP73357.1

92. Lysophospholipase L1 (2-acylglycerophosphotidate, n-C14:0) (periplasm), EC 3.1.1.5
   H2O + 1-tetradecanoyl-sn-glycerol 3-phosphate ⇌ H+ + Glycerol-3-phosphate + Myristic acid  (cytosol)
   Genes: ETP70884.1 or ETP71749.1 or ETP70853.1

93. Phosphatidylglycerol synthase (n-C12:0), EC 2.7.8.5
   Glycerol-3-phosphate + CDP-1,2-didodecanoylglycerol ⇌ Phosphatidylglycerophosphate didodecanoyl + CMP  (cytosol)
   Genes: ETP73357.1

94. Phosphatidylglycerol synthase (n-C16:1), EC 2.7.8.5
   Glycerol-3-phosphate + CDP-1,2-dihexadec-9-enoylglycerol ⇌ Phosphatidylglycerophosphate dihexadec-9-enoyl + CMP  (cytosol)
   Genes: ETP73357.1

95. Lysophospholipase L2 (2-acylglycerophosphoethanolamine, n-C14:0), EC 3.1.1.5
   2-Acyl-sn-glycero-3-phosphoethanolamine tetradecanoyl + H2O ⇌ Myristic acid + H+ + Glycerophosphoethanolamine  (cytosol)
   Genes: ETP70884.1 or ETP71749.1 or ETP70853.1

96. Lysophospholipase L2 (2-acylglycerophosphoethanolamine, n-C18:1), EC 3.1.1.5
   2-Acyl-sn-glycero-3-phosphoethanolamine octadec-11-enoyl + H2O ⇌ H+ + Glycerophosphoethanolamine + octadecenoate  (cytosol)
   Genes: ETP70884.1 or ETP71749.1 or ETP70853.1

97. Lysophospholipase L2 (2-acylglycerophosphoethanolamine, n-C18:0), EC 3.1.1.5
   2-Acyl-sn-glycero-3-phosphoethanolamine (n-C18:0) + H2O ⇌ H+ + Glycerophosphoethanolamine + ocdca  (cytosol)
   Genes: ETP70884.1 or ETP71749.1 or ETP70853.1

98. Lysophospholipase L1 (2-acylglycerophosphoethanolamine, n-C14:0) (periplasm), EC 3.1.1.5
   1-Acyl-sn-glycero-3-phosphoethanolamine tetradecanoyl + H2O ⇌ H+ + Glycerophosphoethanolamine + Myristic acid  (cytosol)
   Genes: ETP70884.1 or ETP71749.1 or ETP70853.1

99. Lysophospholipase L1 (2-acylglycerophosphoethanolamine, n-C12:0) (periplasm), EC 3.1.1.5
   1-Acyl-sn-glycero-3-phosphoethanolamine dodecanoyl + H2O ⇌ H+ + Glycerophosphoethanolamine + ddca  (cytosol)
   Genes: ETP70884.1 or ETP71749.1 or ETP70853.1

100. Lysophospholipase L1 (2-acylglycerophosphoethanolamine, n-C16:0) (periplasm), EC 3.1.1.5
   1-Acyl-sn-glycero-3-phosphoethanolamine hexadecanoyl + H2O ⇌ H+ + Palmitate + Glycerophosphoethanolamine  (cytosol)
   Genes: ETP70884.1 or ETP71749.1 or ETP70853.1

101. Lysophospholipase L1 (2-acylglycerophosphoglycerol, n-C16:0) (periplasm), EC 3.1.1.5
   1-Acyl-sn-glycero-3-phosphoglycerol hexadecanoyl + H2O ⇌ H+ + Palmitate + Glycerophosphoglycerol  (cytosol)
   Genes: ETP70884.1 or ETP71749.1 or ETP70853.1

102. Lysophospholipase L2 (2-acylglycerophosphoglycerol, n-C16:0), EC 3.1.1.5
   2-Acyl-sn-glycero-3-phosphoglycerol hexadecanoyl + H2O ⇌ H+ + Palmitate + Glycerophosphoglycerol  (cytosol)
   Genes: ETP70884.1 or ETP71749.1 or ETP70853.1

103. Glycerophosphodiester phosphodiesterase (Glycerophosphoglycerol), EC 3.1.4.46
   Glycerophosphoglycerol + H2O → Glycerol + H+ + Glycerol-3-phosphate  (cytosol)
   Genes: ETP72854.1

104. Lysophospholipase L1 (2-acylglycerophosphoglycerol, n-C16:1) (periplasm), EC 3.1.1.5
   1-Acyl-sn-glycero-3-phosphoglycerol hexadec-9-enoyl + H2O ⇌ H+ + Glycerophosphoglycerol + hexadecenoate  (cytosol)
   Genes: ETP70884.1 or ETP71749.1 or ETP70853.1

105. Lysophospholipase L2 (2-acylglycerophosphoglycerol, n-C12:0), EC 3.1.1.5
   2-Acyl-sn-glycero-3-phosphoglycerol dodecanoyl + H2O ⇌ H+ + ddca + Glycerophosphoglycerol  (cytosol)
   Genes: ETP70884.1 or ETP71749.1 or ETP70853.1

106. Lysophospholipase L1 (2-acylglycerophosphoglycerol, n-C12:0) (periplasm), EC 3.1.1.5
   1-Acyl-sn-glycero-3-phosphoglycerol dodecanoyl + H2O ⇌ H+ + ddca + Glycerophosphoglycerol  (cytosol)
   Genes: ETP70884.1 or ETP71749.1 or ETP70853.1

107. Lysophospholipase L1 (2-acylglycerophosphoglycerol, n-C18:0) (periplasm), EC 3.1.1.5
   1-Acyl-sn-glycero-3-phosphoglycerol octadecanoyl + H2O ⇌ H+ + ocdca + Glycerophosphoglycerol  (cytosol)
   Genes: ETP70884.1 or ETP71749.1 or ETP70853.1

108. Lysophospholipase L2 (2-acylglycerophosphoglycerol, n-C18:0), EC 3.1.1.5
   2-Acyl-sn-glycero-3-phosphoglycerol octadecanoyl + H2O ⇌ H+ + ocdca + Glycerophosphoglycerol  (cytosol)
   Genes: ETP70884.1 or ETP71749.1 or ETP70853.1

109. Lysophospholipase L1 (2-acylglycerophosphoglycerol, n-C14:1) (periplasm), EC 3.1.1.5
   1-Acyl-sn-glycero-3-phosphoglycerol tetradec-7-enoyl + H2O ⇌ H+ + Glycerophosphoglycerol + tetradecenoate  (cytosol)
   Genes: ETP70884.1 or ETP71749.1 or ETP70853.1

110. Lysophospholipase L2 (2-acylglycerophosphoglycerol, n-C14:0), EC 3.1.1.5
   2-Acyl-sn-glycero-3-phosphoglycerol tetradecanoyl + H2O ⇌ H+ + Glycerophosphoglycerol + Myristic acid  (cytosol)
   Genes: ETP70884.1 or ETP71749.1 or ETP70853.1

111. Lysophospholipase L2 (2-acylglycerophosphoglycerol, n-C18:1), EC 3.1.1.5
   2-Acyl-sn-glycero-3-phosphoglycerol octadec-11-enoyl + H2O ⇌ H+ + Glycerophosphoglycerol + octadecenoate  (cytosol)
   Genes: ETP70884.1 or ETP71749.1 or ETP70853.1

112. Lysophospholipase L1 (2-acylglycerophosphoglycerol, n-C14:0) (periplasm), EC 3.1.1.5
   1-Acyl-sn-glycero-3-phosphoglycerol tetradecanoyl + H2O ⇌ H+ + Glycerophosphoglycerol + Myristic acid  (cytosol)
   Genes: ETP70884.1 or ETP71749.1 or ETP70853.1

113. Lysophospholipase L1 (2-acylglycerophosphoglycerol, n-C18:1) (periplasm), EC 3.1.1.5
   1-Acyl-sn-glycero-3-phosphoglycerol octadec-11-enoyl + H2O ⇌ H+ + Glycerophosphoglycerol + octadecenoate  (cytosol)
   Genes: ETP70884.1 or ETP71749.1 or ETP70853.1

114. Lysophospholipase L2 (2-acylglycerophosphoglycerol, n-C16:1), EC 3.1.1.5
   2-Acyl-sn-glycero-3-phosphoglycerol hexadec-9-enoyl + H2O ⇌ H+ + Glycerophosphoglycerol + hexadecenoate  (cytosol)
   Genes: ETP70884.1 or ETP71749.1 or ETP70853.1

115. Lysophospholipase L2 (2-acylglycerophosphoethanolamine, n-C16:1), EC 3.1.1.5
   2-Acyl-sn-glycero-3-phosphoethanolamine hexadec-9-enoyl + H2O ⇌ H+ + Glycerophosphoethanolamine + hexadecenoate  (cytosol)
   Genes: ETP70884.1 or ETP71749.1 or ETP70853.1

116. Lysophospholipase L1 (2-acylglycerophosphoethanolamine, n-C14:1) (periplasm), EC 3.1.1.5
   1-Acyl-sn-glycero-3-phosphoethanolamine tetradec-7-enoyl + H2O ⇌ H+ + Glycerophosphoethanolamine + tetradecenoate  (cytosol)
   Genes: ETP70884.1 or ETP71749.1 or ETP70853.1

117. 1-tetradecanoyl-sn-glycerol 3-phosphate O-acyltransferase (n-C14:0), EC 2.3.1.51
   Myristoyl-ACP + 1-tetradecanoyl-sn-glycerol 3-phosphate + H+ → ACP + 1,2-ditetradecanoyl-sn-glycerol 3-phosphate  (cytosol)
   Genes: ETP72743.1